One subsystem of 1896969.0 (lanl/friendlyNets), a genome-scale metabolic model of Alistipes sp. 56_sp_Nov_56_25: 3 reactions.
The model file names no subsystems; reactions are grouped by the subsystem or pathway that their identifiers have in BiGG, VMH, KEGG or MetaCyc, so a group may be only a fragment of its pathway.

- NADPH + O2 + H+ + 3-Octaprenyl-4-hydroxybenzoate -> 3,4-dihydroxy-5-all-trans-octaprenylbenzoate + H2O + NADP in the cytosol. RXN-9277 (EC 1.14.13.-), no gene assigned.
- S-Adenosyl-L-methionine + 3,4-dihydroxy-5-all-trans-octaprenylbenzoate -> S-Adenosyl-homocysteine + H+ + 3-(3,7,11,15,19,23-octamethyltetracosa-2,6,10,14,18,22-hexaenyl) -4-hydroxy-5-methoxy-benzoic acid in the cytosol. 3-octaprenyl-4,5-dihydroxybenzoate methyltransferase (EC 2.1.1.114), no gene assigned.
- 3-(3,7,11,15,19,23-octamethyltetracosa-2,6,10,14,18,22-hexaenyl) -4-hydroxy-5-methoxy-benzoic acid + H+ -> CO2 + 2-Octaprenyl-6-methoxyphenol in the cytosol. RXN-9283 (EC 4.1.1.-), no gene assigned.

Subsystem: ubiquinol-8 biosynthesis (eukaryotic)